One subsystem of AGORA 1.03 Methyloversatilis universalis FAM5, a genome-scale metabolic model of Methyloversatilis universalis FAM5: 3 reactions and 5 genes.

reaction | equation | compartment | EC | gene rule | PMID
4 hydroxybenzoate carboxy lyase phenol forming | 4-hydroxybenzoate + H+ <=> CO2 + Phenol | cytosol | - | g.3.peg.1049 or g.3.peg.910 | -
4-Nitrophenyl phosphate phosphohydrolase | 4-nitrophenyl phosphate(2-) + H2O => H+ + phosphate + 4-Hydroxynitrobenzene, p-Nitrophenol | cytosol | - | g.3.peg.2267 or g.3.peg.2622 | -
Acylamide aminohydrolase | Benzamide + H2O => benzoate + Ammonium | cytosol | - | g.3.peg.2805 | -

Subsystem: Aminobenzoate degradation